Arnold2014_fum2_Cntl_Loopless_100140 (HAHerrmann/FluxSamplingCol0Fum2): nitrate assimilation
Organism: Arabidopsis thaliana
3 reactions and 4 genes.

reaction | equation | compartment | EC | gene rule | PMID
NO3 reductase | Nicotinamide adenine dinucleotide - reduced + Nitrate => Nitrite + H2O, water + Nicotinamide adenine dinucleotide | cytosol | 1.7.1.1 | 2*(NIA1 [AT1G77760] or NIA2 [AT1G37130]) | -
NO3 reductase | Nitrate + Nicotinamide adenine dinucleotide phosphate - reduced <=> Nicotinamide adenine dinucleotide phosphate + Nitrite + H2O, water | cytosol | 1.7.1.3 | 2*(NIA1 [AT1G77760] or NIA2 [AT1G37130]) | -
Fd-NO2 reductase | Nitrite + 8 H+, proton + 6 Reduced ferredoxin => Ammonia + 6 Oxidized ferredoxin + 2 H2O, water | chloroplast | 1.7.7.1 | NIR1 [AT2G15620] | -